E. coli iJR904 (bioasp/meneco-pp): Folate Metabolism
Organism: an organism or community that the file does not name
4 reactions.
The model file names no subsystems; reactions are grouped by the subsystem or pathway that their identifiers have in BiGG, VMH, KEGG or MetaCyc, so a group may be only a fragment of its pathway.

- Dihydroneopterin → Glycolaldehyde + 6-hydroxymethyl dihydropterin in the cytosol. DHNPA2, no gene assigned.
- 10-Formyltetrahydrofolate + H2O → H+ + 5,6,7,8-Tetrahydrofolate + Formate in the cytosol. Formyltetrahydrofolate deformylase (EC 3.5.1.10), no gene assigned.
- 5,10-Methylenetetrahydrofolate + NADP+ ⇌ 5,10-Methenyltetrahydrofolate + H+ + NADPH in the cytosol. Methylenetetrahydrofolate dehydrogenase (NADP) (EC 1.5.1.5), no gene assigned.
- H+ + 5,10-Methylenetetrahydrofolate + NADH → NAD+ + 5-Methyltetrahydrofolate in the cytosol. 5,10-methylenetetrahydrofolate reductase (NADH) (EC 1.5.1.20), no gene assigned.